One subsystem of SRR9274765.asm1 (Gibbons-Lab/2021_microbiome_course_data), a genome-scale metabolic model of an organism or community that the file does not name: 128 reactions and 109 genes.
The model file names no subsystems; reactions are grouped by the subsystem or pathway that their identifiers have in BiGG, VMH, KEGG or MetaCyc, so a group may be only a fragment of its pathway.

reaction | equation | compartment | EC | gene rule | PMID
4-amino-4-deoxychorismate synthase | Chorismate + L-Glutamine → 4-amino-4-deoxychorismate + L-Glutamate | cytosol | 2.6.1.85 | k141_66_14 or k141_67_36 or (k141_66_14 and k141_66_15) or (k141_66_14 and k141_67_36) | -
4-aminobenzoate synthase | 4-amino-4-deoxychorismate → 4-Aminobenzoate + H+ + Pyruvate | cytosol | 4.1.3.38 | k141_67_36 | -
Dihydropteroate synthase | 4-Aminobenzoate + 6-hydroxymethyl-dihydropterin pyrophosphate → Dihydropteroate + Diphosphate | cytosol | 2.5.1.15 | k141_82_3 | -
Dihydrofolate synthase | ATP + Dihydropteroate + L-Glutamate → ADP + 7,8-Dihydrofolate + H+ + Phosphate | cytosol | 6.3.2.12, 6.3.2.17 | k141_160_97 | -
Dihydrofolate reductase | 7,8-Dihydrofolate + H+ + NADPH ⇌ NADP+ + 5,6,7,8-Tetrahydrofolate | cytosol | 1.5.1.3 | k141_176_21 or k141_176_22 or k141_6_20 | -
1-deoxy-D-xylulose 5-phosphate synthase | Glyceraldehyde 3-phosphate + H+ + Pyruvate → CO2 + 1-deoxy-D-xylulose 5-phosphate | cytosol | 2.2.1.7 | k141_130_98 or k141_3_24 | -
1-deoxy-D-xylulose reductoisomerase | 1-deoxy-D-xylulose 5-phosphate + H+ + NADPH → 2-C-methyl-D-erythritol 4-phosphate + NADP+ | cytosol | 1.1.1.267 | k141_149_137 | -
2-C-methyl-D-erythritol 4-phosphate cytidylyltransferase | 2-C-methyl-D-erythritol 4-phosphate + CTP + H+ → 4-(cytidine 5'-diphospho)-2-C-methyl-D-erythritol + Diphosphate | cytosol | 2.7.7.60 | k141_149_150 or k141_74_15 | -
4-(cytidine 5'-diphospho)-2-C-methyl-D-erythritol kinase | 4-(cytidine 5'-diphospho)-2-C-methyl-D-erythritol + ATP → 2-phospho-4-(cytidine 5'-diphospho)-2-C-methyl-D-erythritol + ADP + H+ | cytosol | 2.7.1.148 | k141_136_6 | -
2-C-methyl-D-erythritol 2,4-cyclodiphosphate synthase | 2-phospho-4-(cytidine 5'-diphospho)-2-C-methyl-D-erythritol → 2-C-methyl-D-erythritol 2,4-cyclodiphosphate + CMP | cytosol | 4.6.1.12 | k141_149_150 | -
2C-methyl-D-erythritol 2,4 cyclodiphosphate dehydratase | 2-C-methyl-D-erythritol 2,4-cyclodiphosphate + NADH → 1-hydroxy-2-methyl-2-(E)-butenyl 4-diphosphate + H2O + NAD+ | cytosol | - | k141_182_16 | -
1-hydroxy-2-methyl-2-(E)-butenyl 4-diphosphate reductase (dmpp) | 1-hydroxy-2-methyl-2-(E)-butenyl 4-diphosphate + H+ + NADH → Dimethylallyl diphosphate + H2O + NAD+ | cytosol | 1.17.1.2 | k141_14_3 or k141_176_8 | -
Dimethylallyltranstransferase | Dimethylallyl diphosphate + Isopentenyl diphosphate → Geranyl diphosphate + Diphosphate | cytosol | 2.5.1.1 | k141_176_11 or k141_53_39 | -
Geranyltranstransferase | Geranyl diphosphate + Isopentenyl diphosphate → Farnesyl diphosphate + Diphosphate | cytosol | 2.5.1.10 | k141_143_25 or k141_176_11 or k141_53_39 | -
Octaprenyl pyrophosphate synthase | Farnesyl diphosphate + 5 Isopentenyl diphosphate → All-trans-Octaprenyl diphosphate + 5 Diphosphate | cytosol | 2.5.1.90 | k141_53_39 | -
1,4-dihydroxy-2-naphthoate octaprenyltransferase | 1,4-Dihydroxy-2-naphthoate + All-trans-Octaprenyl diphosphate → 2-Demethylmenaquinone 8 + CO2 + H+ + Diphosphate | cytosol | - | - | -
Undecaprenyl diphosphate synthase | Farnesyl diphosphate + 8 Isopentenyl diphosphate + H+ → 8 Diphosphate + Undecaprenyl diphosphate | cytosol | 2.5.1.31 | k141_143_25 or (k141_143_25 and k141_53_39) | -
1-hydroxy-2-methyl-2-(E)-butenyl 4-diphosphate reductase (ipdp) | 1-hydroxy-2-methyl-2-(E)-butenyl 4-diphosphate + H+ + NADH → H2O + Isopentenyl diphosphate + NAD+ | cytosol | 1.17.1.2 | k141_14_3 | -
Pyridoxine 5'-phosphate synthase | 1-deoxy-D-xylulose 5-phosphate + NAD+ + O-Phospho-4-hydroxy-L-threonine → CO2 + 2 H2O + H+ + NADH + Pyridoxine 5'-phosphate + Phosphate | cytosol | - | k141_23_10 or k141_74_20 or (k141_23_10 and k141_74_20) | -
Pyridoxine 5'-phosphate oxidase | O2 + Pyridoxine 5'-phosphate → Hydrogen peroxide + Pyridoxal 5'-phosphate | cytosol | 1.4.3.5 | k141_149_108 | -
D-alanine transaminase | D-Alanine + Pyridoxal 5'-phosphate → Pyridoxamine 5'-phosphate + Pyruvate | cytosol | - | k141_113_39 or k141_3_1 | -
Pyridoxamine 5'-phosphate oxidase | H2O + O2 + Pyridoxamine 5'-phosphate → Hydrogen peroxide + Ammonium + Pyridoxal 5'-phosphate | cytosol | 1.4.3.5 | k141_149_108 | -
Alanine transaminase | L-Alanine + Pyridoxal 5'-phosphate → Pyridoxamine 5'-phosphate + Pyruvate | cytosol | - | k141_113_39 or k141_3_1 | -
Pyridoxal 5-phosphate phosphatase | H2O + Pyridoxal 5'-phosphate → Phosphate + Pyridoxal | cytosol | 3.1.3.74 | k141_80_57 | -
Pyridoxine 5-phosphate phosphatase | H2O + Pyridoxine 5'-phosphate → Phosphate + Pyridoxine | cytosol | 3.1.3.74 | k141_80_57 | -
Pyridoxine kinase | ATP + Pyridoxine → ADP + H+ + Pyridoxine 5'-phosphate | cytosol | 2.7.1.35 | k141_143_30 | -
Pyridoxine 5'-phosphate oxidase (anaerboic | NAD+ + Pyridoxine 5'-phosphate → H+ + NADH + Pyridoxal 5'-phosphate | cytosol | - | - | -
Thiazole phosphate synthesis | ATP + L-Cysteine + 1-deoxy-D-xylulose 5-phosphate + L-Tyrosine → 4-Hydroxy-benzyl alcohol + 4-Methyl-5-(2-phosphoethyl)-thiazole + L-Alanine + AMP + CO2 + H2O + H+ + Diphosphate | cytosol | - | k141_10_2 or k141_180_113 or k141_20_11 or k141_20_6 or k141_87_6 or (k141_10_2 and k141_20_11) or (k141_180_113 and k141_20_11) or (k141_20_10 and k141_20_11 and k141_20_6) or (k141_10_2 and k141_20_10 and k141_20_11 and k141_20_6) or (k141_20_10 and k141_20_11 and k141_20_4 and k141_20_6) | -
Thiamine-phosphate diphosphorylase | 2-Methyl-4-amino-5-hydroxymethylpyrimidine diphosphate + 4-Methyl-5-(2-phosphoethyl)-thiazole + H+ → Diphosphate + Thiamin monophosphate | cytosol | 2.5.1.3 | k141_128_36 or k141_20_5 | -
Thiamine-phosphate kinase | ATP + Thiamin monophosphate → ADP + Thiamine diphosphate | cytosol | 2.7.4.16 | k141_127_3 | -
2-oxoglutarate decarboxylase | 2-Oxoglutarate + H+ + Thiamine diphosphate → CO2 + Succinate semialdehyde-thiamin diphosphate anion | cytosol | 4.1.1.71 | k141_117_21 | -
2-succinyl-6-hydroxy-2,4-cyclohexadiene 1-carboxylate synthase | Isochorismate + Succinate semialdehyde-thiamin diphosphate anion → 2-Succinyl-6-hydroxy-2,4-cyclohexadiene-1-carboxylate + Pyruvate + Thiamine diphosphate | cytosol | - | k141_117_21 | -
O-succinylbenzoate-CoA synthase | 2-Succinyl-6-hydroxy-2,4-cyclohexadiene-1-carboxylate → H2O + O-Succinylbenzoate | cytosol | 4.2.1.113 | - | -
O-succinylbenzoate-CoA ligase | ATP + CoA + O-Succinylbenzoate → AMP + Diphosphate + O-Succinylbenzoyl-CoA | cytosol | 6.2.1.26 | k141_151_23 | -
1,4-dihydroxy-2-napthoyl-CoA synthase | H+ + O-Succinylbenzoyl-CoA → 1,4-dihydroxy-2-napthoyl-CoA + H2O | cytosol | - | k141_117_20 | -
1,4-dihydroxy-2-napthoyl-CoA thioesterase | 1,4-dihydroxy-2-napthoyl-CoA + H2O → CoA + 1,4-Dihydroxy-2-naphthoate + H+ | cytosol | - | - | -
Naphthoate synthase | O-Succinylbenzoyl-CoA → CoA + 1,4-Dihydroxy-2-naphthoate | cytosol | 4.1.3.36 | k141_117_20 | -
Thiamin pyrophosphatase | H2O + Thiamine diphosphate → H+ + Phosphate + Thiamin monophosphate | cytosol | 3.6.1.-, 3.6.1.15 | k141_75_1 | -
8-amino-7-oxononanoate synthase | L-Alanine + H+ + Pimeloyl-CoA ⇌ 8-Amino-7-oxononanoate + CO2 + CoA | cytosol | 2.3.1.47 | k141_143_80 or k141_15_34 or k141_5_46 | -
Adenosylmethionine-8-amino-7-oxononanoate transaminase | 8-Amino-7-oxononanoate + S-Adenosyl-L-methionine ⇌ S-Adenosyl-4-methylthio-2-oxobutanoate + 7,8-Diaminononanoate | cytosol | 2.6.1.62 | k141_15_35 | -
Dethiobiotin synthase | ATP + CO2 + 7,8-Diaminononanoate → ADP + Dethiobiotin + 3 H+ + Phosphate | cytosol | 6.3.3.3 | k141_15_31 | -
Biotin synthase (ala-L producing) | L-Cysteine + Dethiobiotin ⇌ L-Alanine + Biotin + 2 H+ | cytosol | - | k141_15_36 | -
Biotin synthase | Dethiobiotin + 2 Sulfur ⇌ Biotin + Hydrogen sulfide | cytosol | 2.8.1.6 | k141_15_36 or k141_87_5 | -
Biotin synthase | S-Adenosyl-L-methionine + Dethiobiotin + Sulfur → Biotin + 5'-Deoxyadenosine + H+ + L-Methionine | cytosol | 2.8.1.6 | k141_15_36 | -
5'-deoxyadenosine nuclosidase | 5'-Deoxyadenosine + H2O → 5'-deoxyribose + Adenine | cytosol | - | k141_143_69 | -
DTBTST | 2 S-Adenosyl-L-methionine + Dethiobiotin + Sulfur → Biotin + 2 5'-Deoxyadenosine + 2 L-Methionine | cytosol | - | k141_15_36 | -
Glutamyl-tRNA synthetase | ATP + L-Glutamate + TRNA (Glu) → AMP + L-Glutamyl-tRNA(Glu) + Diphosphate | cytosol | 6.1.1.17, 6.1.1.24 | k141_128_83 or k141_154_11 | -
Glutamyl-tRNA reductase | L-Glutamyl-tRNA(Glu) + H+ + NADPH → L-Glutamate 1-semialdehyde + NADP+ + TRNA (Glu) | cytosol | 1.2.1.70 | - | -
Glutamate-1-semialdehyde aminotransferase | L-Glutamate 1-semialdehyde ⇌ 5-Amino-4-oxopentanoate | cytosol | 5.4.3.8 | - | -
Porphobilinogen synthase | 2 5-Amino-4-oxopentanoate → 2 H2O + H+ + Porphobilinogen | cytosol | 4.2.1.24 | - | -
Hydroxymethylbilane synthase | H2O + 4 Porphobilinogen → Hydroxymethylbilane + 4 Ammonium | cytosol | 2.5.1.61, 4.3.1.8 | - | -
Uroporphyrinogen-III synthase | Hydroxymethylbilane → H2O + Uroporphyrinogen III | cytosol | 4.2.1.75 | k141_130_88 | -
Uroporphyrinogen methyltransferase | 2 S-Adenosyl-L-methionine + Uroporphyrinogen III → 2 S-Adenosyl-L-homocysteine + Dihydrosirohydrochlorin + H+ | cytosol | 2.1.1.107 | k141_130_88 | -
Sirohydrochlorin dehydrogenase (NAD) | Dihydrosirohydrochlorin + NAD+ → H+ + NADH + Sirohydrochlorin | cytosol | 1.3.1.76 | k141_130_88 | -
Sirohydrochlorin ferrochelatase | Fe2+ + Sirohydrochlorin → 3 H+ + Siroheme | cytosol | 4.99.1.4 | k141_130_88 | -
Uroporphyrinogen decarboxylase (uroporphyrinogen III) | 4 H+ + Uroporphyrinogen III → 4 CO2 + Coproporphyrinogen III | cytosol | 4.1.1.37 | - | -
Coproporphyrinogen oxidase (O2 required) | Coproporphyrinogen III + 2 H+ + O2 → 2 CO2 + 2 H2O + Protoporphyrinogen IX | cytosol | 1.3.3.3 | k141_122_18 | -
Protoporphyrinogen oxidase (aerobic) | 1.5 O2 + Protoporphyrinogen IX → 3 H2O + Protoporphyrin | cytosol | 1.3.3.4 | k141_143_22 | -
Ferrochelatase | Fe2+ + Protoporphyrin → 2 H+ + Protoheme | cytosol | 4.99.1.1 | - | -
Oxygen Independent coproporphyrinogen-III oxidase | 2 S-Adenosyl-L-methionine + Coproporphyrinogen III → 2 CO2 + 2 5'-Deoxyadenosine + 2 L-Methionine + Protoporphyrinogen IX | cytosol | 1.3.98.3, 1.3.99.22 | k141_122_18 | -
O-Phospho-4-hydroxy-L-threonine:2-oxoglutarate aminotransferase | L-Glutamate + 2-Oxo-3-hydroxy-4-phosphobutanoate ⇌ 2-Oxoglutarate + O-Phospho-4-hydroxy-L-threonine | cytosol | 2.6.1.52 | k141_80_64 | -
2-succinyl-5-enolpyruvyl-6-hydroxy-3-cyclohexene-1-carboxylate synthase | 2-Oxoglutarate + H+ + Isochorismate → 2-succinyl-5-enolpyruvyl-6-hydroxy-3-cyclohexene-1-carboxylate + CO2 | cytosol | 2.2.1.9 | k141_117_21 | -
2-succinyl-6-hydroxy-2,4-cyclohexadiene 1-carboxylate synthase | 2-succinyl-5-enolpyruvyl-6-hydroxy-3-cyclohexene-1-carboxylate → 2-Succinyl-6-hydroxy-2,4-cyclohexadiene-1-carboxylate + Pyruvate | cytosol | 4.2.99.20 | k141_117_21 | -
4-Hydroxy-L-threonine synthase | H2O + O-Phospho-4-hydroxy-L-threonine → 4-Hydroxy-L-threonine + Phosphate | cytosol | 4.2.3.1 | k141_149_37 | -
4-Hydroxy-L-threonine kinase | 4-Hydroxy-L-threonine + ATP → ADP + H+ + O-Phospho-4-hydroxy-L-threonine | cytosol | 2.7.1 | - | -
Adenosyl cobinamide kinase | Adenosyl cobinamide + ATP → Adenosyl cobinamide phosphate + ADP + H+ | cytosol | 2.7.1.156 | k141_5_61 | -
S-adenosylmethione:2-demthylmenaquinole methyltransferase (menaquinone 8) | 2-Demethylmenaquinol 8 + S-Adenosyl-L-methionine → S-Adenosyl-L-homocysteine + H+ + Menaquinol 8 | cytosol | 2.1.1.163 | k141_81_10 | -
4-amino-2-methyl-5-phosphomethylpyrimidine synthetase | 5-amino-1-(5-phospho-D-ribosyl)imidazole + H2O + NAD+ → 4-Amino-2-methyl-5-phosphomethylpyrimidine + 2 Formate + 3 H+ + NADH | cytosol | - | k141_20_7 | -
Phosphomethylpyrimidine kinase | 4-Amino-2-methyl-5-phosphomethylpyrimidine + ATP → 2-Methyl-4-amino-5-hydroxymethylpyrimidine diphosphate + ADP | cytosol | 2.7.4.7 | k141_128_36 or k141_143_30 | -
Aspartate 1-decarboxylase | L-Aspartate + H+ → Beta-Alanine + CO2 | cytosol | 4.1.1.11, 4.1.1.15 | k141_133_52 or k141_180_16 | -
Pantothenate synthase | Beta-Alanine + ATP + (R)-Pantoate → AMP + H+ + (R)-Pantothenate + Diphosphate | cytosol | 6.3.2.1 | k141_180_15 | -
L-aspartate oxidase | L-Aspartate + Ubiquinone-8 → H+ + Iminoaspartate + Ubiquinol-8 | cytosol | - | k141_143_210 | -
Quinolinate synthase | Dihydroxyacetone phosphate + Iminoaspartate → 2 H2O + Phosphate + Quinolinate | cytosol | 2.5.1.72 | k141_143_244 | -
Nicotinate-nucleotide diphosphorylase (carboxylating) | 2 H+ + 5-Phospho-alpha-D-ribose 1-diphosphate + Quinolinate → CO2 + Nicotinate D-ribonucleotide + Diphosphate | cytosol | 2.4.2.19 | k141_160_144 | -
L-aspartate oxidase | L-Aspartate + Menaquinone 8 → H+ + Iminoaspartate + Menaquinol 8 | cytosol | - | k141_143_210 | -
L-aspartate oxidase | L-Aspartate + Fumarate → H+ + Iminoaspartate + Succinate | cytosol | 1.5.99 | k141_143_210 | -
L-aspartate oxidase | L-Aspartate + O2 → Hydrogen peroxide + H+ + Iminoaspartate | cytosol | 1.4.3.16 | k141_143_210 | -
6-carboxyhexanoate-CoA ligase | ATP + CoA + Pimelate → AMP + Pimeloyl-CoA + Diphosphate | cytosol | 6.2.1.14 | - | -
3,4-Dihydroxy-2-butanone-4-phosphate synthase | D-Ribulose 5-phosphate → 3,4-dihydroxy-2-butanone 4-phosphate + Formate | cytosol | 4.1.99.12 | k141_11_53 or k141_6_36 | -
Riboflavin synthase | 4-(1-D-Ribitylamino)-5-aminouracil + 3,4-dihydroxy-2-butanone 4-phosphate → 6,7-Dimethyl-8-(1-D-ribityl)lumazine + 2 H2O + Phosphate | cytosol | 2.5.1.78, 2.5.1.9 | k141_151_21 or k141_84_9 or (k141_151_21 and k141_84_9) | -
Riboflavin synthase | 2 6,7-Dimethyl-8-(1-D-ribityl)lumazine → 4-(1-D-Ribitylamino)-5-aminouracil + Riboflavin C17H20N4O6 | cytosol | 2.5.1.9 | k141_151_21 or k141_84_9 or (k141_151_21 and k141_84_9) | -
Riboflavin kinase | ATP + Riboflavin C17H20N4O6 → ADP + FMN C17H19N4O9P + H+ | cytosol | 2.7.1.26 | k141_148_52 | -
FMN adenylyltransferase | ATP + FMN C17H19N4O9P + H+ → FAD + Diphosphate | cytosol | 2.7.7.2 | k141_148_52 | -
FMN reductase | FMN C17H19N4O9P + H+ + NADPH → Reduced FMN + NADP+ | cytosol | 1.5.1.-, 1.5.1.38, 1.5.1.39 | k141_154_91 | -
1-Deoxy-D-xylulose kinase | ATP + 1-deoxy-D-xylulose → ADP + 1-deoxy-D-xylulose 5-phosphate + H+ | cytosol | 2.7.1 | k141_128_70 | -
Erythrose 4-phosphate dehydrogenase | D-Erythrose 4-phosphate + H2O + NAD+ ⇌ 4-Phospho-D-erythronate + 2 H+ + NADH | cytosol | 1.2.1.72 | k141_144_50 | -
Erythronate 4-phosphate (4per) dehydrogenase | 4-Phospho-D-erythronate + NAD+ ⇌ H+ + NADH + 2-Oxo-3-hydroxy-4-phosphobutanoate | cytosol | 1.1.1.290 | k141_142_5 or k141_143_153 | -
GDP diphosphokinase | ATP + GDP → AMP + H+ + Guanosine 3',5'-bis(diphosphate) | cytosol | 2.7.6.5 | k141_15_49 or k141_164_11 | -
Guanosine-3',5'-bis(diphosphate) 3'-diphosphatase | H2O + Guanosine 3',5'-bis(diphosphate) → GDP + Diphosphate | cytosol | 3.1.7.2 | k141_100_16 or k141_164_11 | -
Glutathione oxidoreductase | Oxidized glutathione + H+ + NADPH ⇌ 2 Reduced glutathione + NADP+ | cytosol | 1.8.1.7 | k141_117_25 | -
Glutathione hydralase (periplasmic) | Reduced glutathione + H2O → Cys Gly + L-Glutamate | periplasm | 3.4.19.13 | - | -
GTP cyclohydrolase I | GTP + H2O → 2-Amino-4-hydroxy-6-(erythro-1,2,3-trihydroxypropyl)dihydropteridine triphosphate + Formate + H+ | cytosol | 3.5.4.16 | k141_74_7 | -
Dihydroneopterin triphosphate pyrophosphatase | 2-Amino-4-hydroxy-6-(erythro-1,2,3-trihydroxypropyl)dihydropteridine triphosphate + H2O → Dihydroneopterin monophosphate + H+ + Diphosphate | cytosol | 3.6.1.67 | k141_149_1 or k141_153_170 or k141_180_19 or k141_8_8 | -
Dihydroneopterin monophosphate dephosphorylase | Dihydroneopterin monophosphate + H2O → Dihydroneopterin + Phosphate | cytosol | 3.6.1.- | k141_149_1 or k141_153_170 | -
Dihydroneopterin aldolase reversible | Dihydroneopterin ⇌ 6-hydroxymethyl dihydropterin + Glycolaldehyde | cytosol | 4.1.2.25 | k141_113_31 or k141_122_2 | -
6-hydroxymethyl-dihydropterin pyrophosphokinase | 6-hydroxymethyl dihydropterin + ATP → 6-hydroxymethyl-dihydropterin pyrophosphate + AMP + H+ | cytosol | 2.7.6.3 | k141_107_10 or k141_82_3 | -
GTP cyclohydrolase II (25drapp) | GTP + 3 H2O → 2,5-Diamino-6-(ribosylamino)-4-(3H)-pyrimidinone 5'-phosphate + Formate + 2 H+ + Diphosphate | cytosol | 3.5.4.25 | k141_11_53 | -
Diaminohydroxyphosphoribosylaminopryrimidine deaminase (25drapp) | 2,5-Diamino-6-(ribosylamino)-4-(3H)-pyrimidinone 5'-phosphate + H2O + H+ → 5-Amino-6-(5'-phosphoribosylamino)uracil + Ammonium | cytosol | 3.5.4.26 | k141_143_23 | -
5-amino-6-(5-phosphoribosylamino)uracil reductase | 5-Amino-6-(5'-phosphoribosylamino)uracil + H+ + NADPH → 5-Amino-6-(5'-phosphoribitylamino)uracil + NADP+ | cytosol | 1.1.1.193 | k141_143_23 | -
Pyrimidine phosphatase | 5-Amino-6-(5'-phosphoribitylamino)uracil + H2O → 4-(1-D-Ribitylamino)-5-aminouracil + Phosphate | cytosol | 3.1.3.-, 3.1.3.104 | k141_23_5 or k141_54_14 or (k141_151_21 and k141_84_9) | -
GTP diphosphokinase | ATP + GTP → AMP + Guanosine 3'-diphosphate 5'-triphosphate + H+ | cytosol | 2.7.6.5 | k141_15_49 or k141_164_11 | -
Guanosine 3'-diphosphate 5'-triphosphate 3'-diphosphatase | Guanosine 3'-diphosphate 5'-triphosphate + H2O → GTP + Diphosphate | cytosol | 3.1.7.2 | k141_100_16 or k141_164_11 | -
Guanosine-5'-triphosphate,3'-diphosphate diphosphatase | Guanosine 3'-diphosphate 5'-triphosphate + H2O → H+ + Phosphate + Guanosine 3',5'-bis(diphosphate) | cytosol | 3.6.1.11, 3.6.1.40 | k141_129_27 or k141_153_138 | -
Hydroxyethylthiazole kinase | 4-Methyl-5-(2-hydroxyethyl)-thiazole + ATP → 4-Methyl-5-(2-phosphoethyl)-thiazole + ADP + H+ | cytosol | 2.7.1.50 | k141_20_5 or k141_74_16 or k141_87_6 | -
Hydroxymethylpyrimidine kinase (ATP) | 4-Amino-5-hydroxymethyl-2-methylpyrimidine + ATP → 4-Amino-2-methyl-5-phosphomethylpyrimidine + ADP + H+ | cytosol | 2.7.1.49 | k141_128_36 | -
Isochorismate synthase | Chorismate ⇌ Isochorismate | cytosol | 5.4.4.2 | k141_117_21 or k141_117_22 | -
Isochorismatase | H2O + Isochorismate → 2,3-Dihydro-2,3-dihydroxybenzoate + Pyruvate | cytosol | 3.3.2.1 | k141_40_4 | -
2,3-dihydro-2,3-dihydroxybenzoate dehydrogenase | 2,3-Dihydro-2,3-dihydroxybenzoate + NAD+ ⇌ 2,3-Dihydroxybenzoate + H+ + NADH | cytosol | 1.3.1.28 | k141_6_20 | -
2,3-dihydroxybenzoate adenylate synthase | 2,3-Dihydroxybenzoate + ATP + H+ → (2,3-Dihydroxybenzoyl)adenylate + Diphosphate | cytosol | 2.7.7.58 | - | -
Enterochelin synthase | 3 (2,3-Dihydroxybenzoyl)adenylate + 3 L-seryl-AMP → 6 AMP + Enterochelin + 10 H+ | cytosol | - | - | -
3-methyl-2-oxobutanoate hydroxymethyltransferase | 3-Methyl-2-oxobutanoate + H2O + 5,10-Methylenetetrahydrofolate → 2-Dehydropantoate + 5,6,7,8-Tetrahydrofolate | cytosol | 2.1.2.11 | k141_15_66 | -
2-dehydropantoate 2-reductase | 2-Dehydropantoate + H+ + NADPH → NADP+ + (R)-Pantoate | cytosol | 1.1.1.169 | k141_165_2 | -
NAD diphosphatase | H2O + NAD+ → AMP + 2 H+ + NMN | cytosol | 3.6.1.22, 3.6.1.9 | k141_113_2 or k141_180_19 | -
Nicotinamide-nucleotide adenylyltransferase | ATP + H+ + NMN → NAD+ + Diphosphate | cytosol | 2.7.7.1, 2.7.7.18 | k141_149_146 | -
Nicotinamide-nucleotide amidase | H2O + NMN → Ammonium + Nicotinate D-ribonucleotide | cytosol | 3.5.1.42 | k141_80_25 | -
NAD kinase | ATP + NAD+ → ADP + H+ + NADP+ | cytosol | 2.7.1.23 | k141_74_21 | -
NAD synthase (nh3) | ATP + Deamino-NAD+ + Ammonium → AMP + H+ + NAD+ + Diphosphate | cytosol | 6.3.1.5, 6.3.5.1 | k141_160_134 | -
Nicotinamidase | H2O + Nicotinamide → Nicotinate + Ammonium | cytosol | 3.5.1.19 | k141_40_4 | -
Phosphopantothenate-cysteine ligase | D-4'-Phosphopantothenate + CTP + L-Cysteine → N-((R)-4-Phosphopantothenoyl)-L-cysteine + CMP + H+ + Diphosphate | cytosol | 6.3.2.5 | k141_180_6 | -
Phosphopantothenoylcysteine decarboxylase | N-((R)-4-Phosphopantothenoyl)-L-cysteine + H+ → CO2 + Pantetheine 4'-phosphate | cytosol | 4.1.1.36 | k141_180_6 | -
Pantetheine-phosphate adenylyltransferase | ATP + H+ + Pantetheine 4'-phosphate → Dephospho-CoA + Diphosphate | cytosol | 2.7.7.3 | k141_53_16 | -
Dephospho-CoA kinase | ATP + Dephospho-CoA → ADP + CoA + H+ | cytosol | 2.7.1.24 | k141_163_20 | -
Pyridoxamine kinase | ATP + Pyridoxamine → ADP + H+ + Pyridoxamine 5'-phosphate | cytosol | 2.7.1.35 | k141_143_30 | -
(L-seryl)adenylate synthase | ATP + H+ + L-Serine ⇌ Diphosphate + L-seryl-AMP | cytosol | - | k141_160_28 | -
L threonine phosphate decarboxylase | H+ + L-Threonine O-3-phosphate → D-1-Aminopropan-2-ol O-phosphate + CO2 | cytosol | 4.1.1.81 | k141_143_61 or k141_159_7 | -
Tyrosine lyase | S-Adenosyl-L-methionine + NADPH + L-Tyrosine → P-Cresol + 5'-Deoxyadenosine + Dehydroglycine + H+ + L-Methionine + NADP+ | cytosol | 4.1.99.19 | k141_20_6 | -
Iron-sulfur cluster damage (peroxide, spontaneous) | 2 [4Fe-4S] iron-sulfur cluster + Hydrogen peroxide + 2 H+ → 2 [3Fe-4S] damaged iron-sulfur cluster + 2 Iron (Fe3+) + 2 H2O | cytosol | - | none (spontaneous) | -
Iron-sulfur cluster repair | [3Fe-4S] damaged iron-sulfur cluster + Fe2+ → [4Fe-4S] iron-sulfur cluster | cytosol | - | k141_153_127 | -

Genes: k141_149_37, k141_143_69, k141_67_36, k141_66_14, k141_66_15, k141_5_61, k141_113_39, k141_3_1, k141_15_35, k141_81_10, k141_20_7, k141_143_80, k141_15_34, k141_5_46, k141_143_23, k141_133_52, k141_180_16, k141_143_210, k141_15_36, k141_87_5, k141_136_6, k141_122_18, k141_11_53, k141_6_36, k141_15_31, k141_6_20, k141_176_21, k141_176_22, k141_160_97, k141_117_20, k141_113_31, k141_122_2, k141_82_3, k141_176_11, k141_53_39, k141_14_3, k141_176_8, k141_149_1, k141_153_170, k141_180_19, k141_8_8, k141_163_20, k141_165_2, k141_149_137, k141_130_98, k141_3_24, k141_128_70, k141_144_50, k141_153_127, k141_148_52, k141_154_91, k141_15_49, k141_164_11, k141_100_16, k141_128_83, k141_154_11, k141_143_25, k141_117_25, k141_74_7, k141_129_27, k141_153_138, k141_20_5, k141_74_16, k141_87_6, k141_128_36, k141_107_10, k141_117_21, k141_117_22, k141_40_4, k141_182_16, k141_149_150, k141_74_15, k141_15_66, k141_113_2, k141_74_21, k141_160_134, k141_149_146, k141_80_25, k141_160_144, k141_80_64, k141_180_15, k141_149_108, k141_23_10, k141_74_20, k141_80_57, k141_142_5, k141_143_153, k141_23_5, k141_54_14, k141_151_21, k141_84_9, k141_143_30, k141_180_6, k141_143_22, k141_53_16, k141_143_244, k141_160_28, k141_130_88, k141_151_23, k141_75_1, k141_143_61, k141_159_7, k141_10_2, k141_180_113, k141_20_11, k141_20_6, k141_20_10, k141_20_4, k141_127_3

Subsystem: Cofactor and Prosthetic Group Biosynthesis